A KEGG organism pathway
Organism: Salmonella enterica subsp. enterica serovar Typhimurium UK-1 (Prokaryotes > Bacteria > Enterobacteria > Salmonella)
Projected from a reference pathway through KEGG orthologs, so not all of it need apply to this organism.

## Reaction sequence 1
Step 1: D-Glucose 1-phosphate => ADP-glucose. ATP + D-Glucose 1-phosphate <=> Diphosphate + ADP-glucose (R00948, EC 2.7.7.27). Catalysed by glucose-1-phosphate adenylyltransferase: glgC (STMUK_3521).
Step 2: ADP-glucose => Amylose. ADP-glucose + Amylose <=> ADP + Amylose (R02421, EC 2.4.1.21). Catalysed by starch synthase: glgA (STMUK_3520).
Step 3: Amylose <=> Starch (R02110, EC 2.4.1.18). Catalysed by 1,4-alpha-glucan branching enzyme: glgB (STMUK_3523).
Step 4: Starch => Maltodextrin. Starch + n H2O <=> (n+1) Maltodextrin (R11261, EC 3.2.1.68). Catalysed by isoamylase: STMUK_1527.
Step 5: Maltodextrin <=> 1-alpha-D-[(1->4)-alpha-D-Glucosyl](n-1)-alpha-D-glucopyranoside (R01824, EC 5.4.99.15). Catalysed by (1->4)-alpha-D-glucan 1-alpha-D-glucosylmutase: STMUK_1528.
Step 6: 1-alpha-D-[(1->4)-alpha-D-Glucosyl](n-1)-alpha-D-glucopyranoside => alpha,alpha-Trehalose. 1-alpha-D-[(1->4)-alpha-D-Glucosyl](n-1)-alpha-D-glucopyranoside + H2O <=> alpha,alpha-Trehalose + Maltodextrin (R11256, EC 3.2.1.141). Catalysed by maltooligosyltrehalose trehalohydrolase: STMUK_1529.

## Reaction sequence 2
Step 1: Starch => D-Glucose 1-phosphate. Starch + Orthophosphate <=> Amylose + D-Glucose 1-phosphate (R02111, EC 2.4.1.1). Catalysed by glycogen phosphorylase: glgP (STMUK_3519), malP (STMUK_3500); 4-alpha-glucanotransferase: malQ (STMUK_3499); glycogen debranching enzyme: glgX (STMUK_3522).
Step 2: D-Glucose 1-phosphate <=> D-Glucose 6-phosphate (R08639, EC 5.4.2.2). Catalysed by phosphoglucomutase: pgm (STMUK_0703).

## Further reactions
D-Glucose 1-phosphate => UDP-glucose. UTP + D-Glucose 1-phosphate <=> Diphosphate + UDP-glucose (R00289, EC 2.7.7.9). Catalysed by UTP--glucose-1-phosphate uridylyltransferase: galU (STMUK_1725), galF (STMUK_2128).
D-Glucose 1-phosphate => CDP-glucose. CTP + D-Glucose 1-phosphate <=> Diphosphate + CDP-glucose (R00956, EC 2.7.7.33). Catalysed by glucose-1-phosphate cytidylyltransferase: rfbF (STMUK_2122).
D-Glucose => D-Glucose 6-phosphate. ATP + D-Glucose <=> ADP + D-Glucose 6-phosphate (R00299, EC 2.7.1.2). Catalysed by glucokinase: glk (STMUK_2434).
alpha,alpha-Trehalose => D-Glucose. alpha,alpha-Trehalose + H2O <=> 2 D-Glucose (R00010, EC 3.2.1.28). Catalysed by alpha,alpha-trehalase: treA (STMUK_1768), treF (STMUK_3588).
D-Glucose 6-phosphate <=> D-Fructose 6-phosphate (R00771, EC 5.3.1.9). Catalysed by glucose-6-phosphate isomerase: pgi (STMUK_4206); glucose-6-phosphate isomerase, archaeal: STMUK_2745.
UDP-glucose + D-Glucose 6-phosphate => alpha,alpha'-Trehalose 6-phosphate. UDP-glucose + alpha-D-Glucose 6-phosphate <=> UDP + alpha,alpha'-Trehalose 6-phosphate (R02737, EC 2.4.1.15). Catalysed by trehalose 6-phosphate synthase: otsA (STMUK_1908).
alpha,alpha'-Trehalose 6-phosphate => D-Glucose + D-Glucose 6-phosphate. H2O + alpha,alpha'-Trehalose 6-phosphate <=> D-Glucose + D-Glucose 6-phosphate (R00837, EC 3.2.1.93). Catalysed by trehalose-6-phosphate hydrolase: treC (STMUK_4438).
alpha,alpha'-Trehalose 6-phosphate => alpha,alpha-Trehalose. alpha,alpha'-Trehalose 6-phosphate + H2O <=> alpha,alpha-Trehalose + Orthophosphate (R02778, EC 3.1.3.12). Catalysed by trehalose 6-phosphate phosphatase: otsB (STMUK_1909).
alpha,alpha-Trehalose => alpha,alpha'-Trehalose 6-phosphate. alpha,alpha-Trehalose + Protein N(pi)-phospho-L-histidine <=> alpha,alpha'-Trehalose 6-phosphate + Protein histidine (R02780, EC 2.7.1.201). Catalysed by sugar PTS system EIIA component: crr (STMUK_2465).
Cellobiose => D-Glucose. Cellobiose + H2O <=> 2 D-Glucose (R00306, EC 3.2.1.21). Catalysed by beta-glucosidase: bglX (STMUK_2196).
Cellobiose => 6-Phospho-beta-D-glucosyl-(1,4)-D-glucose. Protein N(pi)-phospho-L-histidine + Cellobiose <=> Protein histidine + 6-Phospho-beta-D-glucosyl-(1,4)-D-glucose (R11172, EC 2.7.1.205). Catalysed by cellobiose PTS system EIIA component: celC (STMUK_1281); cellobiose PTS system EIIB component: celA (STMUK_1279); cellobiose PTS system EIIC component: celB (STMUK_1280).
6-Phospho-beta-D-glucosyl-(1,4)-D-glucose => D-Glucose 6-phosphate + D-Glucose. 6-Phospho-beta-D-glucosyl-(1,4)-D-glucose + H2O <=> D-Glucose + D-Glucose 6-phosphate (R00839, EC 3.2.1.86). Catalysed by 6-phospho-beta-glucosidase: celF (STMUK_1283); 6-phospho-beta-glucosidase: STMUK_3761, bglA (STMUK_3039).
Cellodextrin => Cellobiose + D-Glucose. Cellodextrin + (n-2) H2O <=> (n-2) D-Glucose + Cellobiose (R02887, EC 3.2.1.21). Catalysed by beta-glucosidase: bglX.
Starch <=> Dextrin + Maltose (R02112, EC 3.2.1.1). Catalysed by alpha-amylase: amyA (STMUK_1942), malS (STMUK_3650).
Maltose => D-Glucose. Maltose + H2O <=> 2 D-Glucose (R00028, EC 3.2.1.20). Catalysed by alpha-glucosidase: malZ (STMUK_0407).
Maltose => Maltose 6'-phosphate. Protein N(pi)-phospho-L-histidine + Maltose <=> Protein histidine + Maltose 6'-phosphate (R04111, EC 2.7.1.208). Catalysed by sugar PTS system EIIA component: crr.
Maltose => D-Glucose + Amylose. Amylose + n D-Glucose <=> n Maltose (R05196, EC 2.4.1.25). Catalysed by 4-alpha-glucanotransferase: malQ.
Maltodextrin => Maltose. Maltodextrin + H2O <=> Maltose (R11262, EC 3.2.1.1). Catalysed by alpha-amylase: amyA, malS.
Sucrose => D-Glucose + D-Fructose. Sucrose + H2O <=> D-Fructose + D-Glucose (R00801, EC 3.2.1.20). Catalysed by alpha-glucosidase: malZ.
D-Fructose => D-Fructose 6-phosphate. ATP + D-Fructose <=> ADP + D-Fructose 6-phosphate (R00760, EC 2.7.1.4). Catalysed by fructokinase: yajF (STMUK_0399).
Sucrose => Sucrose 6-phosphate. Sucrose + Protein N(pi)-phospho-L-histidine <=> Sucrose 6-phosphate + Protein histidine (R00811, EC 2.7.1.211). Catalysed by sucrose PTS system EIIBCA or EIIBC component: STMUK_2602.
UDP-glucose => Cellulose. UDP-glucose + Cellulose <=> UDP + Cellulose (R02889, EC 2.4.1.12). Catalysed by cellulose synthase (UDP-forming): bcsA (STMUK_3604).
beta-D-Glucoside => D-Glucose. beta-D-Glucoside + H2O <=> D-Glucose + ROH (R03527, EC 3.2.1.21). Catalysed by beta-glucosidase: bglX.

This pathway is Starch and sucrose metabolism - Salmonella enterica subsp. enterica serovar Typhimurium UK-1.
KEGG pathway sej00500
Class: Metabolism > Carbohydrate metabolism

## Modules complete in this genome
Trehalose biosynthesis, D-glucose-1P => trehalose (M00565)
Glycogen degradation, glycogen => glucose-6P (M00855)
Glycogen biosynthesis, glucose-1P => glycogen/starch (M00854)
